# Riboflavin metabolism - Bacillus thuringiensis serovar finitimus YBT-020
KEGG pathway btf00740
Organism: Bacillus thuringiensis serovar finitimus YBT-020 (Prokaryotes > Bacteria > Bacilli > Bacillus)
Derived from the reference map by orthology, which does not show that the pathway is active here.
Class: Metabolism > Metabolism of cofactors and vitamins

Riboflavin biosynthesis, plants and bacteria, GTP => riboflavin/FMN/FAD (module M00125, complete in this genome):
(1) GTP => 2,5-Diamino-6-(5-phospho-D-ribosylamino)pyrimidin-4(3H)-one. GTP + 4 H2O <=> Formate + 2,5-Diamino-6-(5-phospho-D-ribosylamino)pyrimidin-4(3H)-one + 2 Orthophosphate (R00425, EC 3.5.4.25). Catalysed by 3,4-dihydroxy 2-butanone 4-phosphate synthase / GTP cyclohydrolase II: YBT020_20255.
(2) 2,5-Diamino-6-(5-phospho-D-ribosylamino)pyrimidin-4(3H)-one => 5-Amino-6-(5'-phosphoribosylamino)uracil. 2,5-Diamino-6-(5-phospho-D-ribosylamino)pyrimidin-4(3H)-one + H2O <=> 5-Amino-6-(5'-phosphoribosylamino)uracil + Ammonia (R03459, EC 3.5.4.26). Catalysed by diaminohydroxyphosphoribosylaminopyrimidine deaminase / 5-amino-6-(5-phosphoribosylamino)uracil reductase: YBT020_20245.
(3) 5-Amino-6-(5'-phosphoribosylamino)uracil => 5-Amino-6-(5'-phospho-D-ribitylamino)uracil. 5-Amino-6-(5'-phospho-D-ribitylamino)uracil + NADP+ <=> 5-Amino-6-(5'-phosphoribosylamino)uracil + NADPH + H+ (R03458, EC 1.1.1.193). Catalysed by diaminohydroxyphosphoribosylaminopyrimidine deaminase / 5-amino-6-(5-phosphoribosylamino)uracil reductase: YBT020_20245.
(4) 5-Amino-6-(5'-phospho-D-ribitylamino)uracil => 5-Amino-6-(1-D-ribitylamino)uracil. 5-Amino-6-(5'-phospho-D-ribitylamino)uracil + H2O <=> 5-Amino-6-(1-D-ribitylamino)uracil + Orthophosphate (R07280, EC 3.1.3.104). Catalysed by 5-amino-6-(5-phospho-D-ribitylamino)uracil phosphatase: YBT020_06495.
(5) New starting compound: D-Ribulose 5-phosphate => L-3,4-Dihydroxybutan-2-one 4-phosphate. D-Ribulose 5-phosphate <=> L-3,4-Dihydroxybutan-2-one 4-phosphate + Formate (R07281, EC 4.1.99.12). Catalysed by 3,4-dihydroxy 2-butanone 4-phosphate synthase / GTP cyclohydrolase II: YBT020_20255.
(6) 5-Amino-6-(1-D-ribitylamino)uracil + L-3,4-Dihydroxybutan-2-one 4-phosphate => 6,7-Dimethyl-8-(D-ribityl)lumazine. 5-Amino-6-(1-D-ribitylamino)uracil + L-3,4-Dihydroxybutan-2-one 4-phosphate <=> 6,7-Dimethyl-8-(D-ribityl)lumazine + 2 H2O + Orthophosphate (R04457, EC 2.5.1.78). Catalysed by 6,7-dimethyl-8-ribityllumazine synthase: ribH (YBT020_20260).
(7) 6,7-Dimethyl-8-(D-ribityl)lumazine => Riboflavin. 2 6,7-Dimethyl-8-(D-ribityl)lumazine <=> Riboflavin + 5-Amino-6-(1-D-ribitylamino)uracil (R00066, EC 2.5.1.9). Catalysed by riboflavin synthase: YBT020_20250.
(8) Riboflavin => FMN. ATP + Riboflavin <=> ADP + FMN (R00549, EC 2.7.1.26). Catalysed by riboflavin kinase / FMN adenylyltransferase: YBT020_18675.
(9) FMN => FAD. ATP + FMN <=> Diphosphate + FAD (R00161, EC 2.7.7.2). Catalysed by riboflavin kinase / FMN adenylyltransferase: YBT020_18675.

Further reactions:
FMN => Reduced FMN. Reduced FMN + NADP+ <=> FMN + NADPH + H+ (R05706, EC 1.5.1.38). Catalysed by FMN reductase (NADPH): YBT020_08740.
Dimethylallyl diphosphate => Dimethylallyl phosphate. Dimethylallyl diphosphate + H2O <=> Dimethylallyl phosphate + Orthophosphate (R12896, EC 3.6.1.-). Catalysed by ADP-ribose diphosphatase: YBT020_20170.
Prenol => Dimethylallyl phosphate. Prenol + ATP <=> Dimethylallyl phosphate + ADP (R12897, EC 2.7.1.-). Catalysed by hydroxyethylthiazole kinase: YBT020_02405.

Modules complete in this genome:
Riboflavin biosynthesis, plants and bacteria, GTP => riboflavin/FMN/FAD (M00125)
